Pathway: Biosynthesis of secondary metabolites - Otariodibacter oris (part 1 of 2)
KEGG pathway ooi01110
Organism: Otariodibacter oris (Prokaryotes > Bacteria > other Gammaproteobacteria > Otariodibacter)
The steps and any description are KEGG's general ones. This genome's genes are matched to them by orthology.
Class: Pathway map

Valine/isoleucine biosynthesis, pyruvate => valine / 2-oxobutanoate => isoleucine (module M00019, complete in this genome)
1. Pyruvate <=> (S)-2-Acetolactate. (S)-2-Acetolactate + CO2 <=> 2 Pyruvate (R00226, EC 2.2.1.6). Catalysed by acetolactate synthase I/II/III large subunit: A6A10_05260, A6A10_07160; acetolactate synthase I/III small subunit: A6A10_05265; acetolactate synthase II small subunit: A6A10_07155.
2. (S)-2-Acetolactate <=> 3-Hydroxy-3-methyl-2-oxobutanoic acid (R05071, EC 1.1.1.86). Catalysed by ketol-acid reductoisomerase: A6A10_09380.
3. 3-Hydroxy-3-methyl-2-oxobutanoic acid <=> (R)-2,3-Dihydroxy-3-methylbutanoate. (R)-2,3-Dihydroxy-3-methylbutanoate + NADP+ <=> 3-Hydroxy-3-methyl-2-oxobutanoic acid + NADPH + H+ (R04440, EC 1.1.1.86). Catalysed by ketol-acid reductoisomerase: A6A10_09380.
* Alternative to steps 2-3: (S)-2-Acetolactate => (R)-2,3-Dihydroxy-3-methylbutanoate. (R)-2,3-Dihydroxy-3-methylbutanoate + NADP+ <=> (S)-2-Acetolactate + NADPH + H+ (R04439, EC 1.1.1.86). Catalysed by ketol-acid reductoisomerase: A6A10_09380.
4. (R)-2,3-Dihydroxy-3-methylbutanoate <=> 3-Methyl-2-oxobutanoic acid. (R)-2,3-Dihydroxy-3-methylbutanoate <=> 3-Methyl-2-oxobutanoic acid + H2O (R04441, EC 4.2.1.9). Catalysed by dihydroxy-acid dehydratase: A6A10_07145.
5. 3-Methyl-2-oxobutanoic acid <=> L-Valine. L-Valine + 2-Oxoglutarate <=> 3-Methyl-2-oxobutanoic acid + L-Glutamate (R01214, EC 2.6.1.42). Catalysed by branched-chain amino acid aminotransferase: A6A10_05595.
6. New starting compound: 2-Oxobutanoate <=> (S)-2-Aceto-2-hydroxybutanoate. Pyruvate + 2-Oxobutanoate <=> (S)-2-Aceto-2-hydroxybutanoate + CO2 (R08648, EC 2.2.1.6). Catalysed by acetolactate synthase I/II/III large subunit: A6A10_05260, A6A10_07160; acetolactate synthase I/III small subunit: A6A10_05265; acetolactate synthase II small subunit: A6A10_07155.
7. (S)-2-Aceto-2-hydroxybutanoate <=> (R)-3-Hydroxy-3-methyl-2-oxopentanoate (R05069, EC 1.1.1.86). Catalysed by ketol-acid reductoisomerase: A6A10_09380.
8. (R)-3-Hydroxy-3-methyl-2-oxopentanoate <=> (R)-2,3-Dihydroxy-3-methylpentanoate. (R)-2,3-Dihydroxy-3-methylpentanoate + NADP+ <=> (R)-3-Hydroxy-3-methyl-2-oxopentanoate + NADPH + H+ (R05068, EC 1.1.1.86). Catalysed by ketol-acid reductoisomerase: A6A10_09380.
9. (R)-2,3-Dihydroxy-3-methylpentanoate <=> (S)-3-Methyl-2-oxopentanoic acid. (R)-2,3-Dihydroxy-3-methylpentanoate <=> (S)-3-Methyl-2-oxopentanoic acid + H2O (R05070, EC 4.2.1.9). Catalysed by dihydroxy-acid dehydratase: A6A10_07145.
10. (S)-3-Methyl-2-oxopentanoic acid <=> L-Isoleucine. L-Isoleucine + 2-Oxoglutarate <=> (S)-3-Methyl-2-oxopentanoic acid + L-Glutamate (R02199, EC 2.6.1.42). Catalysed by branched-chain amino acid aminotransferase: A6A10_05595.

Histidine biosynthesis, PRPP => histidine (module M00026, complete in this genome)
1. 5-Phospho-alpha-D-ribose 1-diphosphate <=> 1-(5-Phospho-D-ribosyl)-ATP. 1-(5-Phospho-D-ribosyl)-ATP + Diphosphate <=> ATP + 5-Phospho-alpha-D-ribose 1-diphosphate (R01071, EC 2.4.2.17). Catalysed by ATP phosphoribosyltransferase: A6A10_02180.
2. 1-(5-Phospho-D-ribosyl)-ATP <=> Phosphoribosyl-AMP. 1-(5-Phospho-D-ribosyl)-ATP + H2O <=> Phosphoribosyl-AMP + Diphosphate (R04035, EC 3.6.1.31). Catalysed by phosphoribosyl-AMP cyclohydrolase / phosphoribosyl-ATP pyrophosphohydrolase: A6A10_02145.
3. Phosphoribosyl-AMP <=> 5-(5-Phospho-D-ribosylaminoformimino)-1-(5-phosphoribosyl)-imidazole-4-carboxamide. Phosphoribosyl-AMP + H2O <=> 5-(5-Phospho-D-ribosylaminoformimino)-1-(5-phosphoribosyl)-imidazole-4-carboxamide (R04037, EC 3.5.4.19). Catalysed by phosphoribosyl-AMP cyclohydrolase / phosphoribosyl-ATP pyrophosphohydrolase: A6A10_02145.
4. 5-(5-Phospho-D-ribosylaminoformimino)-1-(5-phosphoribosyl)-imidazole-4-carboxamide <=> N-(5'-Phospho-D-1'-ribulosylformimino)-5-amino-1-(5''-phospho-D-ribosyl)-4-imidazolecarboxamide (R04640, EC 5.3.1.16). Catalysed by phosphoribosylformimino-5-aminoimidazole carboxamide ribotide isomerase: A6A10_02155.
5. N-(5'-Phospho-D-1'-ribulosylformimino)-5-amino-1-(5''-phospho-D-ribosyl)-4-imidazolecarboxamide <=> D-erythro-1-(Imidazol-4-yl)glycerol 3-phosphate. N-(5'-Phospho-D-1'-ribulosylformimino)-5-amino-1-(5''-phospho-D-ribosyl)-4-imidazolecarboxamide + L-Glutamine <=> D-erythro-1-(Imidazol-4-yl)glycerol 3-phosphate + 1-(5'-Phosphoribosyl)-5-amino-4-imidazolecarboxamide + L-Glutamate (R04558, EC 4.3.2.10). Catalysed by imidazole glycerol-phosphate synthase subunit HisF: A6A10_02150; imidazole glycerol-phosphate synthase subunit HisH: A6A10_02160.
6. D-erythro-1-(Imidazol-4-yl)glycerol 3-phosphate <=> 3-(Imidazol-4-yl)-2-oxopropyl phosphate. D-erythro-1-(Imidazol-4-yl)glycerol 3-phosphate <=> 3-(Imidazol-4-yl)-2-oxopropyl phosphate + H2O (R03457, EC 4.2.1.19). Catalysed by imidazoleglycerol-phosphate dehydratase / histidinol-phosphatase: A6A10_02165.
7. 3-(Imidazol-4-yl)-2-oxopropyl phosphate <=> L-Histidinol phosphate. L-Histidinol phosphate + 2-Oxoglutarate <=> 3-(Imidazol-4-yl)-2-oxopropyl phosphate + L-Glutamate (R03243, EC 2.6.1.9). Catalysed by histidinol-phosphate aminotransferase: A6A10_02170, A6A10_05810.
8. L-Histidinol phosphate <=> L-Histidinol. L-Histidinol phosphate + H2O <=> L-Histidinol + Orthophosphate (R03013, EC 3.1.3.15). Catalysed by imidazoleglycerol-phosphate dehydratase / histidinol-phosphatase: A6A10_02165.
9. L-Histidinol <=> L-Histidinal. L-Histidinol + NAD+ <=> L-Histidinal + NADH + H+ (R03012, EC 1.1.1.23). Catalysed by histidinol dehydrogenase: A6A10_02175.
10. L-Histidinal <=> L-Histidine. L-Histidinal + H2O + NAD+ <=> L-Histidine + NADH + H+ (R01163, EC 1.1.1.23). Catalysed by histidinol dehydrogenase: A6A10_02175.

Heme biosynthesis, plants and bacteria, glutamate => heme (module M00121, complete in this genome)
1. L-Glutamate <=> L-Glutamyl-tRNA(Glu). tRNA(Glu) + L-Glutamate + ATP <=> L-Glutamyl-tRNA(Glu) + Diphosphate + AMP (R05578, EC 6.1.1.17). Catalysed by glutamyl-tRNA synthetase: A6A10_08130.
2. L-Glutamyl-tRNA(Glu) <=> (S)-4-Amino-5-oxopentanoate. L-Glutamyl-tRNA(Glu) + NADPH + H+ <=> (S)-4-Amino-5-oxopentanoate + tRNA(Glu) + NADP+ (R04109, EC 1.2.1.70). Catalysed by glutamyl-tRNA reductase: A6A10_07495.
3. (S)-4-Amino-5-oxopentanoate <=> 5-Aminolevulinate. 5-Aminolevulinate <=> (S)-4-Amino-5-oxopentanoate (R02272, EC 5.4.3.8). Catalysed by glutamate-1-semialdehyde 2,1-aminomutase: A6A10_01385.
4. 5-Aminolevulinate <=> Porphobilinogen. 2 5-Aminolevulinate <=> Porphobilinogen + 2 H2O (R00036, EC 4.2.1.24). Catalysed by porphobilinogen synthase: A6A10_08885.
5. Porphobilinogen <=> Hydroxymethylbilane. 4 Porphobilinogen + H2O <=> Hydroxymethylbilane + 4 Ammonia (R00084, EC 2.5.1.61). Catalysed by hydroxymethylbilane synthase: A6A10_04030.
6. Hydroxymethylbilane <=> Uroporphyrinogen III. Hydroxymethylbilane <=> Uroporphyrinogen III + H2O (R03165, EC 4.2.1.75). Catalysed by uroporphyrinogen-III synthase: A6A10_04035.
7. Uroporphyrinogen III <=> Coproporphyrinogen III. Uroporphyrinogen III <=> Coproporphyrinogen III + 4 CO2 (R03197, EC 4.1.1.37). Catalysed by uroporphyrinogen decarboxylase: A6A10_07230.
8. Coproporphyrinogen III <=> Protoporphyrinogen IX. Coproporphyrinogen III + 2 S-Adenosyl-L-methionine <=> Protoporphyrinogen IX + 2 CO2 + 2 L-Methionine + 2 5'-Deoxyadenosine (R06895, EC 1.3.98.3). Catalysed by oxygen-independent coproporphyrinogen III oxidase: A6A10_01970.
9. Protoporphyrinogen IX <=> Protoporphyrin. Protoporphyrinogen IX + 3 Quinone <=> Protoporphyrin + 3 Hydroquinone (R09489, EC 1.3.5.3). Catalysed by menaquinone-dependent protoporphyrinogen oxidase: A6A10_00765.
10. Protoporphyrin <=> Heme. Protoporphyrin + Fe2+ <=> Heme + 2 H+ (R00310, EC 4.98.1.1). Catalysed by protoporphyrin/coproporphyrin ferrochelatase: A6A10_08535.

Menaquinone biosynthesis, chorismate (+ polyprenyl-PP) => menaquinol (module M00116, complete in this genome)
1. Chorismate <=> Isochorismate (R01717, EC 5.4.4.2). Catalysed by menaquinone-specific isochorismate synthase: A6A10_06340.
2. Isochorismate <=> 2-Succinyl-5-enolpyruvyl-6-hydroxy-3-cyclohexene-1-carboxylate. Isochorismate + 2-Oxoglutarate <=> 2-Succinyl-5-enolpyruvyl-6-hydroxy-3-cyclohexene-1-carboxylate + CO2 (R08165, EC 2.2.1.9). Catalysed by 2-succinyl-5-enolpyruvyl-6-hydroxy-3-cyclohexene-1-carboxylate synthase: A6A10_08115.
3. 2-Succinyl-5-enolpyruvyl-6-hydroxy-3-cyclohexene-1-carboxylate <=> (1R,6R)-6-Hydroxy-2-succinylcyclohexa-2,4-diene-1-carboxylate. 2-Succinyl-5-enolpyruvyl-6-hydroxy-3-cyclohexene-1-carboxylate <=> (1R,6R)-6-Hydroxy-2-succinylcyclohexa-2,4-diene-1-carboxylate + Pyruvate (R08166, EC 4.2.99.20). Catalysed by 2-succinyl-6-hydroxy-2,4-cyclohexadiene-1-carboxylate synthase: A6A10_08110.
4. (1R,6R)-6-Hydroxy-2-succinylcyclohexa-2,4-diene-1-carboxylate <=> 2-Succinylbenzoate. 2-Succinylbenzoate + H2O <=> (1R,6R)-6-Hydroxy-2-succinylcyclohexa-2,4-diene-1-carboxylate (R04031, EC 4.2.1.113). Catalysed by o-succinylbenzoate synthase: A6A10_05945.
5. 2-Succinylbenzoate <=> 2-Succinylbenzoyl-CoA. ATP + 2-Succinylbenzoate + CoA <=> AMP + Diphosphate + 2-Succinylbenzoyl-CoA (R04030, EC 6.2.1.26). Catalysed by o-succinylbenzoate---CoA ligase: A6A10_04085.
6. 2-Succinylbenzoyl-CoA <=> 1,4-Dihydroxy-2-naphthoyl-CoA. 2-Succinylbenzoyl-CoA <=> 1,4-Dihydroxy-2-naphthoyl-CoA + H2O (R07263, EC 4.1.3.36). Catalysed by naphthoate synthase: A6A10_09030.
7. 1,4-Dihydroxy-2-naphthoyl-CoA <=> 1,4-Dihydroxy-2-naphthoate. 1,4-Dihydroxy-2-naphthoyl-CoA + H2O <=> 1,4-Dihydroxy-2-naphthoate + CoA (R07262, EC 3.1.2.28). Catalysed by 1,4-dihydroxy-2-naphthoyl-CoA hydrolase: A6A10_00790.
8. 1,4-Dihydroxy-2-naphthoate + all-trans-Polyprenyl diphosphate <=> Demethylmenaquinol. all-trans-Polyprenyl diphosphate + 1,4-Dihydroxy-2-naphthoate <=> Demethylmenaquinol + Diphosphate + CO2 (R10757, EC 2.5.1.74). Catalysed by 1,4-dihydroxy-2-naphthoate polyprenyltransferase: A6A10_01355.
9. Demethylmenaquinol <=> Menaquinol. Demethylmenaquinol + S-Adenosyl-L-methionine <=> Menaquinol + S-Adenosyl-L-homocysteine (R09736, EC 2.1.1.163). Catalysed by demethylmenaquinone methyltransferase / 2-methoxy-6-polyprenyl-1,4-benzoquinol methylase: A6A10_00770.

Ubiquinone biosynthesis, prokaryotes, chorismate (+ polyprenyl-PP) => ubiquinol (module M00117, complete in this genome)
1. Chorismate <=> 4-Hydroxybenzoate. 4-Hydroxybenzoate + Pyruvate <=> Chorismate (R01302, EC 4.1.3.40). Catalysed by chorismate lyase: A6A10_09105.
2. 4-Hydroxybenzoate + all-trans-Polyprenyl diphosphate <=> 4-Hydroxy-3-polyprenylbenzoate. all-trans-Polyprenyl diphosphate + 4-Hydroxybenzoate <=> 4-Hydroxy-3-polyprenylbenzoate + Diphosphate (R05000, EC 2.5.1.39). Catalysed by 4-hydroxybenzoate polyprenyltransferase: A6A10_05475.
3. 4-Hydroxy-3-polyprenylbenzoate <=> 2-Polyprenylphenol. 2-Polyprenylphenol + CO2 <=> 4-Hydroxy-3-polyprenylbenzoate (R04985, EC 4.1.1.98). Catalysed by 4-hydroxy-3-polyprenylbenzoate decarboxylase: A6A10_08590; flavin prenyltransferase: A6A10_02015.
4. 2-Polyprenylphenol <=> 2-Polyprenyl-6-hydroxyphenol. 2-Polyprenylphenol + NADPH + H+ + Oxygen <=> 2-Polyprenyl-6-hydroxyphenol + NADP+ + H2O (R08768, EC 1.14.13.240). Catalysed by 2-polyprenylphenol 6-hydroxylase: A6A10_05955.
5. 2-Polyprenyl-6-hydroxyphenol <=> 2-Polyprenyl-6-methoxyphenol. 2-Polyprenyl-6-hydroxyphenol + S-Adenosyl-L-methionine <=> 2-Polyprenyl-6-methoxyphenol + S-Adenosyl-L-homocysteine (R08769, EC 2.1.1.222). Catalysed by 2-polyprenyl-6-hydroxyphenyl methylase / 3-demethylubiquinone-9 3-methyltransferase: A6A10_03125.
6. 2-Polyprenyl-6-methoxyphenol <=> 2-Methoxy-6-all-trans-polyprenyl-1,4-benzoquinol. 2-Polyprenyl-6-methoxyphenol + Oxygen <=> 2-Methoxy-6-all-trans-polyprenyl-1,4-benzoquinol + H2O (R12658, EC 1.14.13.-). Catalysed by 2-octaprenyl-6-methoxyphenol hydroxylase: A6A10_03260.
7. 2-Methoxy-6-all-trans-polyprenyl-1,4-benzoquinol <=> 5-Methoxy-2-methyl-3-(all-trans-polyprenyl)benzene-1,4-diol. S-Adenosyl-L-methionine + 2-Methoxy-6-all-trans-polyprenyl-1,4-benzoquinol <=> S-Adenosyl-L-homocysteine + 5-Methoxy-2-methyl-3-(all-trans-polyprenyl)benzene-1,4-diol (R09737, EC 2.1.1.201). Catalysed by demethylmenaquinone methyltransferase / 2-methoxy-6-polyprenyl-1,4-benzoquinol methylase: A6A10_00770.
8. 5-Methoxy-2-methyl-3-(all-trans-polyprenyl)benzene-1,4-diol <=> 3-Demethylubiquinol. 5-Methoxy-2-methyl-3-(all-trans-polyprenyl)benzene-1,4-diol + Reduced acceptor + Oxygen <=> 3-Demethylubiquinol + Acceptor + H2O (R12067, EC 1.14.99.60). Catalysed by 3-demethoxyubiquinol 3-hydroxylase: ubiF (A6A10_00655).
9. 3-Demethylubiquinol <=> Ubiquinol. S-Adenosyl-L-methionine + 3-Demethylubiquinol <=> S-Adenosyl-L-homocysteine + Ubiquinol (R12657, EC 2.1.1.64). Catalysed by 2-polyprenyl-6-hydroxyphenyl methylase / 3-demethylubiquinone-9 3-methyltransferase: A6A10_03125.

Shikimate pathway, phosphoenolpyruvate + erythrose-4P => chorismate (module M00022, complete in this genome)
1. Phosphoenolpyruvate + D-Erythrose 4-phosphate <=> 2-Dehydro-3-deoxy-D-arabino-heptonate 7-phosphate. Phosphoenolpyruvate + D-Erythrose 4-phosphate + H2O <=> 2-Dehydro-3-deoxy-D-arabino-heptonate 7-phosphate + Orthophosphate (R01826, EC 2.5.1.54). Catalysed by 3-deoxy-7-phosphoheptulonate synthase: A6A10_03850.
2. 2-Dehydro-3-deoxy-D-arabino-heptonate 7-phosphate <=> 3-Dehydroquinate. 2-Dehydro-3-deoxy-D-arabino-heptonate 7-phosphate <=> 3-Dehydroquinate + Orthophosphate (R03083, EC 4.2.3.4). Catalysed by 3-dehydroquinate synthase: A6A10_02955.
3. 3-Dehydroquinate <=> 3-Dehydroshikimate. 3-Dehydroquinate <=> 3-Dehydroshikimate + H2O (R03084, EC 4.2.1.10). Catalysed by 3-dehydroquinate dehydratase II: A6A10_08485.
4. 3-Dehydroshikimate <=> Shikimate. Shikimate + NADP+ <=> 3-Dehydroshikimate + NADPH + H+ (R02413, EC 1.1.1.25). Catalysed by shikimate dehydrogenase: A6A10_01640.
5. Shikimate <=> Shikimate 3-phosphate. ATP + Shikimate <=> ADP + Shikimate 3-phosphate (R02412, EC 2.7.1.71). Catalysed by shikimate kinase: A6A10_02950.
6. Shikimate 3-phosphate <=> 5-O-(1-Carboxyvinyl)-3-phosphoshikimate. Phosphoenolpyruvate + Shikimate 3-phosphate <=> Orthophosphate + 5-O-(1-Carboxyvinyl)-3-phosphoshikimate (R03460, EC 2.5.1.19). Catalysed by 3-phosphoshikimate 1-carboxyvinyltransferase: A6A10_05805.
7. 5-O-(1-Carboxyvinyl)-3-phosphoshikimate <=> Chorismate. 5-O-(1-Carboxyvinyl)-3-phosphoshikimate <=> Chorismate + Orthophosphate (R01714, EC 4.2.3.5). Catalysed by chorismate synthase: A6A10_04095.

Threonine biosynthesis, aspartate => homoserine => threonine (module M00018, complete in this genome)
1. L-Aspartate <=> 4-Phospho-L-aspartate. ATP + L-Aspartate <=> ADP + 4-Phospho-L-aspartate (R00480, EC 2.7.2.4). Catalysed by aspartate kinase: A6A10_05995; bifunctional aspartokinase / homoserine dehydrogenase 1: A6A10_05910.
2. 4-Phospho-L-aspartate <=> L-Aspartate 4-semialdehyde. L-Aspartate 4-semialdehyde + Orthophosphate + NADP+ <=> 4-Phospho-L-aspartate + NADPH + H+ (R02291, EC 1.2.1.11). Catalysed by aspartate-semialdehyde dehydrogenase: A6A10_01290.
3. L-Aspartate 4-semialdehyde <=> L-Homoserine. L-Homoserine + NAD+ <=> L-Aspartate 4-semialdehyde + NADH + H+ (R01773, EC 1.1.1.3). Catalysed by bifunctional aspartokinase / homoserine dehydrogenase 1: A6A10_05910. Alternatively: L-Homoserine + NADP+ <=> L-Aspartate 4-semialdehyde + NADPH + H+ (R01775, EC 1.1.1.3). Catalysed by bifunctional aspartokinase / homoserine dehydrogenase 1: A6A10_05910.
4. L-Homoserine <=> O-Phospho-L-homoserine. ATP + L-Homoserine <=> ADP + O-Phospho-L-homoserine (R01771, EC 2.7.1.39). Catalysed by homoserine kinase: A6A10_05915.
5. O-Phospho-L-homoserine <=> L-Threonine. O-Phospho-L-homoserine + H2O <=> L-Threonine + Orthophosphate (R01466, EC 4.2.3.1). Catalysed by threonine synthase: A6A10_01135.

Leucine biosynthesis, 2-oxoisovalerate => 2-oxoisocaproate (module M00432, complete in this genome)
1. 3-Methyl-2-oxobutanoic acid + Acetyl-CoA <=> alpha-Isopropylmalate. alpha-Isopropylmalate + CoA <=> Acetyl-CoA + 3-Methyl-2-oxobutanoic acid + H2O (R01213, EC 2.3.3.13). Catalysed by 2-isopropylmalate synthase: A6A10_01605.
2. alpha-Isopropylmalate <=> (2R,3S)-3-Isopropylmalate. alpha-Isopropylmalate <=> 2-Isopropylmaleate + H2O (R03968, EC 4.2.1.33). Catalysed by 3-isopropylmalate/(R)-2-methylmalate dehydratase large subunit: A6A10_05445; 3-isopropylmalate/(R)-2-methylmalate dehydratase small subunit: A6A10_05450. Then: (2R,3S)-3-Isopropylmalate <=> 2-Isopropylmaleate + H2O (R04001, EC 4.2.1.33). Catalysed by 3-isopropylmalate/(R)-2-methylmalate dehydratase large subunit: A6A10_05445; 3-isopropylmalate/(R)-2-methylmalate dehydratase small subunit: A6A10_05450.
3. (2R,3S)-3-Isopropylmalate => 4-Methyl-2-oxopentanoate. (2R,3S)-3-Isopropylmalate + NAD+ <=> (2S)-2-Isopropyl-3-oxosuccinate + NADH + H+ (R04426, EC 1.1.1.85). Catalysed by 3-isopropylmalate dehydrogenase: A6A10_03115. Then: 4-Methyl-2-oxopentanoate + CO2 <=> (2S)-2-Isopropyl-3-oxosuccinate (R01652). Non-enzymatic.

Cysteine biosynthesis, serine => cysteine (module M00021, complete in this genome)
1. L-Serine <=> O-Acetyl-L-serine. L-Serine + Acetyl-CoA <=> O-Acetyl-L-serine + CoA (R00586, EC 2.3.1.30). Catalysed by serine O-acetyltransferase: A6A10_01010.
2. O-Acetyl-L-serine + Hydrogen sulfide <=> L-Cysteine. O-Acetyl-L-serine + Hydrogen sulfide <=> L-Cysteine + Acetate (R00897, EC 2.5.1.47). Catalysed by cysteine synthase: A6A10_08300.

Riboflavin biosynthesis, plants and bacteria, GTP => riboflavin/FMN/FAD (module M00125, partly present)
1. GTP <=> 2,5-Diamino-6-(5-phospho-D-ribosylamino)pyrimidin-4(3H)-one. GTP + 4 H2O <=> Formate + 2,5-Diamino-6-(5-phospho-D-ribosylamino)pyrimidin-4(3H)-one + 2 Orthophosphate (R00425, EC 3.5.4.25). Catalysed by 3,4-dihydroxy 2-butanone 4-phosphate synthase / GTP cyclohydrolase II: A6A10_03825.
2. 2,5-Diamino-6-(5-phospho-D-ribosylamino)pyrimidin-4(3H)-one <=> 5-Amino-6-(5'-phosphoribosylamino)uracil. 2,5-Diamino-6-(5-phospho-D-ribosylamino)pyrimidin-4(3H)-one + H2O <=> 5-Amino-6-(5'-phosphoribosylamino)uracil + Ammonia (R03459, EC 3.5.4.26). Catalysed by diaminohydroxyphosphoribosylaminopyrimidine deaminase / 5-amino-6-(5-phosphoribosylamino)uracil reductase: A6A10_03815.
3. 5-Amino-6-(5'-phosphoribosylamino)uracil <=> 5-Amino-6-(5'-phospho-D-ribitylamino)uracil. 5-Amino-6-(5'-phospho-D-ribitylamino)uracil + NADP+ <=> 5-Amino-6-(5'-phosphoribosylamino)uracil + NADPH + H+ (R03458, EC 1.1.1.193). Catalysed by diaminohydroxyphosphoribosylaminopyrimidine deaminase / 5-amino-6-(5-phosphoribosylamino)uracil reductase: A6A10_03815.
4. 5-Amino-6-(5'-phospho-D-ribitylamino)uracil <=> 5-Amino-6-(1-D-ribitylamino)uracil. Reaction R07280. No gene is listed for this step.
5. New starting compound: D-Ribulose 5-phosphate <=> L-3,4-Dihydroxybutan-2-one 4-phosphate. D-Ribulose 5-phosphate <=> L-3,4-Dihydroxybutan-2-one 4-phosphate + Formate (R07281, EC 4.1.99.12). Catalysed by 3,4-dihydroxy 2-butanone 4-phosphate synthase / GTP cyclohydrolase II: A6A10_03825.
6. 5-Amino-6-(1-D-ribitylamino)uracil + L-3,4-Dihydroxybutan-2-one 4-phosphate <=> 6,7-Dimethyl-8-(D-ribityl)lumazine. 5-Amino-6-(1-D-ribitylamino)uracil + L-3,4-Dihydroxybutan-2-one 4-phosphate <=> 6,7-Dimethyl-8-(D-ribityl)lumazine + 2 H2O + Orthophosphate (R04457, EC 2.5.1.78). Catalysed by 6,7-dimethyl-8-ribityllumazine synthase: A6A10_03830.
7. 6,7-Dimethyl-8-(D-ribityl)lumazine <=> Riboflavin. 2 6,7-Dimethyl-8-(D-ribityl)lumazine <=> Riboflavin + 5-Amino-6-(1-D-ribitylamino)uracil (R00066, EC 2.5.1.9). Catalysed by riboflavin synthase: A6A10_03820.
8. Riboflavin <=> FMN. ATP + Riboflavin <=> ADP + FMN (R00549, EC 2.7.1.26). Catalysed by riboflavin kinase / FMN adenylyltransferase: A6A10_01790.
9. FMN <=> FAD. ATP + FMN <=> Diphosphate + FAD (R00161, EC 2.7.7.2). Catalysed by riboflavin kinase / FMN adenylyltransferase: A6A10_01790.

C5 isoprenoid biosynthesis, non-mevalonate pathway (module M00096, partly present)
1. D-Glyceraldehyde 3-phosphate + Pyruvate <=> 1-Deoxy-D-xylulose 5-phosphate. Pyruvate + D-Glyceraldehyde 3-phosphate <=> 1-Deoxy-D-xylulose 5-phosphate + CO2 (R05636, EC 2.2.1.7). Catalysed by 1-deoxy-D-xylulose-5-phosphate synthase: A6A10_07650.
2. 1-Deoxy-D-xylulose 5-phosphate <=> 2-C-Methyl-D-erythritol 4-phosphate. 2-C-Methyl-D-erythritol 4-phosphate + NADP+ <=> 1-Deoxy-D-xylulose 5-phosphate + NADPH + H+ (R05688, EC 1.1.1.267). Catalysed by 1-deoxy-D-xylulose-5-phosphate reductoisomerase: A6A10_07485.
3. 2-C-Methyl-D-erythritol 4-phosphate <=> 4-(Cytidine 5'-diphospho)-2-C-methyl-D-erythritol. 2-C-Methyl-D-erythritol 4-phosphate + CTP <=> 4-(Cytidine 5'-diphospho)-2-C-methyl-D-erythritol + Diphosphate (R05633, EC 2.7.7.60). Catalysed by 2-C-methyl-D-erythritol 4-phosphate cytidylyltransferase: A6A10_03515.
4. 4-(Cytidine 5'-diphospho)-2-C-methyl-D-erythritol <=> 2-Phospho-4-(cytidine 5'-diphospho)-2-C-methyl-D-erythritol. 4-(Cytidine 5'-diphospho)-2-C-methyl-D-erythritol + ATP <=> 2-Phospho-4-(cytidine 5'-diphospho)-2-C-methyl-D-erythritol + ADP (R05634, EC 2.7.1.148). Catalysed by 4-diphosphocytidyl-2-C-methyl-D-erythritol kinase: A6A10_04620.
5. 2-Phospho-4-(cytidine 5'-diphospho)-2-C-methyl-D-erythritol <=> 2-C-Methyl-D-erythritol 2,4-cyclodiphosphate. 2-Phospho-4-(cytidine 5'-diphospho)-2-C-methyl-D-erythritol <=> 2-C-Methyl-D-erythritol 2,4-cyclodiphosphate + CMP (R05637, EC 4.6.1.12). Catalysed by 2-C-methyl-D-erythritol 2,4-cyclodiphosphate synthase: A6A10_03520.
6. 2-C-Methyl-D-erythritol 2,4-cyclodiphosphate <=> 1-Hydroxy-2-methyl-2-butenyl 4-diphosphate. 2-C-Methyl-D-erythritol 2,4-cyclodiphosphate + 2 Reduced ferredoxin <=> 1-Hydroxy-2-methyl-2-butenyl 4-diphosphate + H2O + 2 Oxidized ferredoxin (R08689, EC 1.17.7.1). Catalysed by (E)-4-hydroxy-3-methylbut-2-enyl-diphosphate synthase: A6A10_06095. Alternatively: 1-Hydroxy-2-methyl-2-butenyl 4-diphosphate + H2O + Oxidized flavodoxin <=> 2-C-Methyl-D-erythritol 2,4-cyclodiphosphate + Reduced flavodoxin (R10859, EC 1.17.7.3). Catalysed by (E)-4-hydroxy-3-methylbut-2-enyl-diphosphate synthase: A6A10_06095.
7. 1-Hydroxy-2-methyl-2-butenyl 4-diphosphate <=> Isopentenyl diphosphate. 1-Hydroxy-2-methyl-2-butenyl 4-diphosphate + 2 Reduced ferredoxin + 2 H+ <=> Isopentenyl diphosphate + 2 Oxidized ferredoxin + H2O (R05884, EC 1.17.7.4). Catalysed by 4-hydroxy-3-methylbut-2-en-1-yl diphosphate reductase: A6A10_00550.
8. Isopentenyl diphosphate <=> Dimethylallyl diphosphate. Reaction R01123. No gene is listed for this step.

Lysine biosynthesis, DAP aminotransferase pathway, aspartate => lysine (module M00527, partly present)
1. L-Aspartate <=> 4-Phospho-L-aspartate. Reaction R00480 (A6A10_05995, A6A10_05910), as in step 1 of module M00018.
2. 4-Phospho-L-aspartate <=> L-Aspartate 4-semialdehyde. Reaction R02291 (A6A10_01290), as in step 2 of module M00018.
3. L-Aspartate 4-semialdehyde <=> (2S,4S)-4-Hydroxy-2,3,4,5-tetrahydrodipicolinate. L-Aspartate 4-semialdehyde + Pyruvate <=> (2S,4S)-4-Hydroxy-2,3,4,5-tetrahydrodipicolinate + H2O (R10147, EC 4.3.3.7). Catalysed by 4-hydroxy-tetrahydrodipicolinate synthase: A6A10_04570.
4. (2S,4S)-4-Hydroxy-2,3,4,5-tetrahydrodipicolinate <=> 2,3,4,5-Tetrahydrodipicolinate. 2,3,4,5-Tetrahydrodipicolinate + NAD+ + H2O <=> (2S,4S)-4-Hydroxy-2,3,4,5-tetrahydrodipicolinate + NADH + H+ (R04198, EC 1.17.1.8). Catalysed by 4-hydroxy-tetrahydrodipicolinate reductase: A6A10_04845. Alternatively: 2,3,4,5-Tetrahydrodipicolinate + NADP+ + H2O <=> (2S,4S)-4-Hydroxy-2,3,4,5-tetrahydrodipicolinate + NADPH + H+ (R04199, EC 1.17.1.8). Catalysed by 4-hydroxy-tetrahydrodipicolinate reductase: A6A10_04845.
5. 2,3,4,5-Tetrahydrodipicolinate <=> LL-2,6-Diaminoheptanedioate. Reaction R07613. No gene is listed for this step.
6. LL-2,6-Diaminoheptanedioate <=> meso-2,6-Diaminoheptanedioate (R02735, EC 5.1.1.7). Catalysed by diaminopimelate epimerase: A6A10_00560.
7. meso-2,6-Diaminoheptanedioate <=> L-Lysine. meso-2,6-Diaminoheptanedioate <=> L-Lysine + CO2 (R00451, EC 4.1.1.20). Catalysed by diaminopimelate decarboxylase: A6A10_00055.

Ornithine-ammonia cycle (module M00978, partly present)
1. Ammonia <=> L-Glutamine. ATP + L-Glutamate + Ammonia <=> ADP + Orthophosphate + L-Glutamine (R00253, EC 6.3.1.2). Catalysed by glutamine synthetase: A6A10_00785.
2. L-Glutamine <=> Carbamoyl phosphate. 2 ATP + L-Glutamine + HCO3- + H2O <=> 2 ADP + Orthophosphate + L-Glutamate + Carbamoyl phosphate (R00575, EC 6.3.5.5). Catalysed by carbamoyl-phosphate synthase large subunit: A6A10_08320; carbamoyl-phosphate synthase small subunit: A6A10_08310.
3. Carbamoyl phosphate <=> L-Citrulline. Carbamoyl phosphate + L-Ornithine <=> Orthophosphate + L-Citrulline (R01398, EC 2.1.3.3). Catalysed by ornithine carbamoyltransferase: A6A10_04000.
4. L-Citrulline <=> N-(L-Arginino)succinate. ATP + L-Citrulline + L-Aspartate <=> AMP + Diphosphate + N-(L-Arginino)succinate (R01954, EC 6.3.4.5). Catalysed by argininosuccinate synthase: A6A10_05580.
5. N-(L-Arginino)succinate <=> L-Arginine. N-(L-Arginino)succinate <=> Fumarate + L-Arginine (R01086, EC 4.3.2.1). Catalysed by argininosuccinate lyase: A6A10_07240.
6. L-Arginine <=> CO2 + Ammonia. Reaction R13308. No gene is listed for this step.

Glyoxylate cycle (module M00012, partly present)
1. Acetyl-CoA + Oxaloacetate <=> Citrate. Citrate + CoA <=> Acetyl-CoA + H2O + Oxaloacetate (R00351, EC 2.3.3.1). Catalysed by citrate synthase: A6A10_05090.
2. Citrate <=> cis-Aconitate. Citrate <=> cis-Aconitate + H2O (R01325, EC 4.2.1.3). Catalysed by aconitate hydratase 2 / 2-methylisocitrate dehydratase: A6A10_05095.
3. cis-Aconitate <=> Isocitrate. Isocitrate <=> cis-Aconitate + H2O (R01900, EC 4.2.1.3). Catalysed by aconitate hydratase 2 / 2-methylisocitrate dehydratase: A6A10_05095.
4. Isocitrate <=> Glyoxylate. Reaction R00479. No gene is listed for this step.
5. Acetyl-CoA + Glyoxylate => (S)-Malate. Reaction R00472 or R00473 then R10612. No gene is listed for this step.
6. (S)-Malate <=> Oxaloacetate. (S)-Malate + NAD+ <=> Oxaloacetate + NADH + H+ (R00342, EC 1.1.1.37). Catalysed by malate dehydrogenase: A6A10_06170, A6A10_06180, A6A10_06185.

Phenylalanine biosynthesis, chorismate => phenylpyruvate => phenylalanine (module M00024, partly present)
1. Chorismate <=> Prephenate (R01715, EC 5.4.99.5). Catalysed by chorismate mutase / prephenate dehydratase: A6A10_06815; chorismate mutase / prephenate dehydrogenase: A6A10_02055.
2. Prephenate <=> Phenylpyruvate. Prephenate <=> Phenylpyruvate + H2O + CO2 (R01373, EC 4.2.1.51). Catalysed by chorismate mutase / prephenate dehydratase: A6A10_06815.
3. Phenylpyruvate <=> L-Phenylalanine. L-Phenylalanine + 2-Oxoglutarate <=> Phenylpyruvate + L-Glutamate (R00694, EC 2.6.1.1, 2.6.1.9). Catalysed by aspartate aminotransferase: A6A10_05015; histidinol-phosphate aminotransferase: A6A10_02170, A6A10_05810.

Trehalose biosynthesis, D-glucose-1P => trehalose (module M00565, partly present)
1. D-Glucose 1-phosphate <=> ADP-glucose. ATP + D-Glucose 1-phosphate <=> Diphosphate + ADP-glucose (R00948, EC 2.7.7.27). Catalysed by glucose-1-phosphate adenylyltransferase: A6A10_05315.
2. ADP-glucose <=> Amylose. ADP-glucose + Amylose <=> ADP + Amylose (R02421, EC 2.4.1.21). Catalysed by starch synthase: A6A10_05320.
3. Amylose <=> Starch (R02110, EC 2.4.1.18). Catalysed by 1,4-alpha-glucan branching enzyme: A6A10_05305.
4. Starch <=> Maltodextrin. Reaction R11261. No gene is listed for this step.
5. Maltodextrin <=> 1-alpha-D-[(1->4)-alpha-D-Glucosyl](n-1)-alpha-D-glucopyranoside. Reaction R01824. No gene is listed for this step.
6. 1-alpha-D-[(1->4)-alpha-D-Glucosyl](n-1)-alpha-D-glucopyranoside <=> alpha,alpha-Trehalose. Reaction R11256. No gene is listed for this step.

C10-C20 isoprenoid biosynthesis, bacteria (module M00364, partly present)
1. Dimethylallyl diphosphate + Isopentenyl diphosphate <=> Geranyl diphosphate. Dimethylallyl diphosphate + Isopentenyl diphosphate <=> Diphosphate + Geranyl diphosphate (R01658, EC 2.5.1.1). Catalysed by farnesyl diphosphate synthase: A6A10_03540.
2. Geranyl diphosphate + Isopentenyl diphosphate <=> trans,trans-Farnesyl diphosphate. Geranyl diphosphate + Isopentenyl diphosphate <=> Diphosphate + trans,trans-Farnesyl diphosphate (R02003, EC 2.5.1.10). Catalysed by farnesyl diphosphate synthase: A6A10_03540.
3. trans,trans-Farnesyl diphosphate + Isopentenyl diphosphate <=> Geranylgeranyl diphosphate. Reaction R02061. No gene is listed for this step.

dTDP-L-Rha biosynthesis, Glc-1P => dTDP-L-Rha (module M00793, partly present)
1. D-Glucose 1-phosphate <=> dTDP-glucose. dTTP + D-Glucose 1-phosphate <=> Diphosphate + dTDP-glucose (R02328, EC 2.7.7.24). Catalysed by glucose-1-phosphate thymidylyltransferase: A6A10_01340.
2. dTDP-glucose <=> dTDP-4-oxo-6-deoxy-D-glucose. dTDP-glucose <=> dTDP-4-oxo-6-deoxy-D-glucose + H2O (R06513, EC 4.2.1.46). Catalysed by dTDP-glucose 4,6-dehydratase: A6A10_01345.
3. dTDP-4-oxo-6-deoxy-D-glucose <=> dTDP-4-dehydro-beta-L-rhamnose. Reaction R06514. No gene is listed for this step.
4. dTDP-4-dehydro-beta-L-rhamnose <=> dTDP-L-rhamnose. Reaction R02777. No gene is listed for this step.

Further reactions
* 3-Oxo-OPC8-CoA <=> OPC6-CoA. OPC6-CoA + Acetyl-CoA <=> CoA + 3-Oxo-OPC8-CoA (R07891, EC 2.3.1.16). Catalysed by acetyl-CoA acyltransferase: A6A10_03245.
* 3-Oxo-OPC6-CoA <=> OPC4-CoA. OPC4-CoA + Acetyl-CoA <=> CoA + 3-Oxo-OPC6-CoA (R07895, EC 2.3.1.16). Catalysed by acetyl-CoA acyltransferase: A6A10_03245.
* 3-Oxo-OPC4-CoA <=> (+)-7-Isojasmonic acid CoA. (+)-7-Isojasmonic acid CoA + Acetyl-CoA <=> CoA + 3-Oxo-OPC4-CoA (R07899, EC 2.3.1.16). Catalysed by acetyl-CoA acyltransferase: A6A10_03245.
* Acetyl-CoA <=> Acetoacetyl-CoA. 2 Acetyl-CoA <=> CoA + Acetoacetyl-CoA (R00238, EC 2.3.1.16). Catalysed by acetyl-CoA acyltransferase: A6A10_03245.
* trans-Anhydromevalonate 5-phosphate <=> Isopentenyl phosphate. trans-Anhydromevalonate 5-phosphate <=> Isopentenyl phosphate + CO2 (R12895, EC 4.1.1.126). Catalysed by flavin prenyltransferase: A6A10_02015.
* 2-Phosphoglycolate <=> Glycolate. 2-Phosphoglycolate + H2O <=> Glycolate + Orthophosphate (R01334, EC 3.1.3.18). Catalysed by phosphoglycolate phosphatase: A6A10_09555.
* Hydrogen peroxide <=> Oxygen. 2 Hydrogen peroxide <=> Oxygen + 2 H2O (R00009, EC 1.11.1.6). Catalysed by catalase: A6A10_02530.
* Glycine <=> L-Serine. 5,10-Methylenetetrahydrofolate + Glycine + H2O <=> Tetrahydrofolate + L-Serine (R00945, EC 2.1.2.1). Catalysed by glycine hydroxymethyltransferase: glyA (A6A10_04725).
* Hydroxypyruvate <=> D-Glycerate. D-Glycerate + NAD+ <=> Hydroxypyruvate + NADH + H+ (R01388, EC 1.1.1.29). Catalysed by glycerate dehydrogenase: A6A10_07190.
* Glycine <=> Ammonia. Glycine + Tetrahydrofolate + NAD+ <=> 5,10-Methylenetetrahydrofolate + Ammonia + CO2 + NADH + H+ (R01221, EC 1.4.1.27). Catalysed by dihydrolipoyl dehydrogenase: A6A10_00460, A6A10_03765.
* D-Fructose 6-phosphate <=> D-Mannose 6-phosphate. D-Mannose 6-phosphate <=> D-Fructose 6-phosphate (R00772, EC 5.3.1.8). Catalysed by mannose-6-phosphate isomerase: A6A10_01570.
* D-Mannose 6-phosphate <=> D-Mannose 1-phosphate (R01818, EC 5.4.2.8). Catalysed by phosphomannomutase: A6A10_09045.
